Genome-scale model of Yarrowia lipolytica W29 (yhong075-sketch/iyali26_gem): Fatty acid degradation
Organism: Yarrowia lipolytica
95 reactions and 20 genes.

reaction | equation | compartment | EC | gene rule | PMID
R79: acetyl-CoA C-acyltransferase (palmitoyl-CoA) | 3-oxooctadecanoyl-CoA + CoA => acetyl-CoA + palmitoyl-CoA | peroxisome | 2.3.1.16 | YALI1_E22238g [YALI1E22238g] | -
R100: acyl-CoA oxidase (hexadecanoyl-CoA) | palmitoyl-CoA + oxygen => hydrogen peroxide + hexadec-2-enoyl-CoA | peroxisome | 1.3.3.6 | COBRAProtein99 [YALI1D32754g] | -
R97: acyl-CoA oxidase (decanoyl-CoA) | decanoyl-CoA + oxygen => hydrogen peroxide + trans-dec-2-enoyl-CoA + 4 H+_p+1 | peroxisome | 1.3.3.6 | COBRAProtein99 [YALI1D32754g] | -
R1521: 3-hydroxyacyl-CoA dehydrogenase (3-oxohexacosanoyl-CoA) | NAD + (R)-3-hydroxyhexacosanoyl-CoA <=> H+_p+1 + NADH + 3-oxohexacosanoyl-CoA | peroxisome | 1.1.1.n12, 4.2.1.119 | YALI1_E18441g [YALI1E18441g] | -
R1536: acetyl-CoA C-acyltransferase (hexanoyl-CoA) | CoA + 3-oxooctanoyl-CoA + 4 H+_p+1 => acetyl-CoA + hexanoyl-CoA | peroxisome | 2.3.1.16 | YALI1_E22238g [YALI1E22238g] | -
R1488: acyl-CoA oxidase (hexanoyl-CoA) | oxygen + hexanoyl-CoA => hydrogen peroxide + trans-hex-2-enoyl-CoA | peroxisome | 1.3.3.6 | COBRAProtein99 [YALI1D32754g] or COBRAProtein890 [YALI0D27654g] or YALI1_C32886g [YALI1C32886g] | -
R1506: 2-enoyl-CoA hydratase (3-hydroxyhexanoyl-CoA) | H2O + trans-hex-2-enoyl-CoA => (R)-3-hydroxyhexanoyl-CoA | peroxisome | 4.2.1.17, 1.1.1.n12, 4.2.1.119 | YALI1_E18441g [YALI1E18441g] | -
R1523: 3-hydroxyacyl-CoA dehydrogenase (3-oxohexanoyl-CoA) | NAD + (R)-3-hydroxyhexanoyl-CoA => NADH + 3-oxohexanoyl-CoA | peroxisome | 1.1.1.35, 1.1.1.n12, 4.2.1.119 | YALI1_E18441g [YALI1E18441g] | -
R1535: acetyl-CoA C-acyltransferase (butanoyl-CoA) | CoA + 3-oxohexanoyl-CoA => acetyl-CoA + butanoyl-CoA | peroxisome | 2.3.1.16 | YALI1_E22238g [YALI1E22238g] | -
R1487: acyl-CoA oxidase (butanoyl-CoA) | oxygen + butanoyl-CoA => hydrogen peroxide + trans-but-2-enoyl-CoA | peroxisome | 1.3.3.6 | COBRAProtein99 [YALI1D32754g] or COBRAProtein890 [YALI0D27654g] or YALI1_C32886g [YALI1C32886g] | -
R1505: 2-enoyl-CoA hydratase (3-hydroxybutanoyl-CoA) | H2O + trans-but-2-enoyl-CoA => (R)-3-hydroxybutanoyl-CoA | peroxisome | 4.2.1.17, 1.1.1.n12, 4.2.1.119 | YALI1_E18441g [YALI1E18441g] | -
R1522: 3-hydroxyacyl-CoA dehydrogenase (3-oxobutanoyl-CoA) | NAD + (R)-3-hydroxybutanoyl-CoA => NADH + acetoacetyl-CoA | peroxisome | 1.1.1.35, 1.1.1.n12, 4.2.1.119 | YALI1_E18441g [YALI1E18441g] | -
R1534: acetyl-CoA C-acyltransferase (acetyl-CoA) | CoA + acetoacetyl-CoA => 2 acetyl-CoA | peroxisome | 2.3.1.16 | YALI1_E22238g [YALI1E22238g] | -
R1554: 2,4-dienoyl-CoA reductase (trans-2,trans-4-dodecadienoyl-CoA) | H+_p+1 + NADPH + trans-2,trans-4-dodecadienoyl-CoA => NADP(+)_C21H28N7O17P3 + trans-dodec-3-enoyl-CoA | peroxisome | 1.3.1.124 | YALI1_C04067g [YALI1C04067g] or YALI1_D02000g [YALI1D02000g] or YALI1_E17355g [YALI1E17355g] | -
R1548: delta3,delta2-enoyl-CoA isomerase (trans-dodec-3-enoyl-CoA) | trans-dodec-3-enoyl-CoA => trans-dodec-2-enoyl-CoA | peroxisome | 4.2.1.17 | YALI1_B14044g [YALI1B14044g] | -
R1555: 2,4-dienoyl-CoA reductase (trans-2,trans-4-tetradecadienoyl-CoA) | H+_p+1 + NADPH + trans-2,trans-4-tetradecadienoyl-CoA => NADP(+)_C21H28N7O17P3 + trans-tetradec-3-enoyl-CoA | peroxisome | 1.3.1.124 | YALI1_C04067g [YALI1C04067g] or YALI1_D02000g [YALI1D02000g] or YALI1_E17355g [YALI1E17355g] | -
R1551: delta3,delta2-enoyl-CoA isomerase (trans-tetradec-3-enoyl-CoA) | trans-tetradec-3-enoyl-CoA => trans-tetradec-2-enoyl-CoA | peroxisome | 4.2.1.17 | YALI1_B14044g [YALI1B14044g] | -
R80: acetyl-CoA C-acyltransferase (tetracosanoyl-CoA) | CoA + 3-oxohexacosanoyl-CoA => acetyl-CoA + tetracosanoyl-CoA | peroxisome | 2.3.1.16 | YALI1_E22238g [YALI1E22238g] | -
R1492: acyl-CoA oxidase (tetracosanoyl-CoA) | tetracosanoyl-CoA + oxygen => hydrogen peroxide + trans-tetracos-2-enoyl-CoA | peroxisome | 1.3.3.6 | COBRAProtein308 [YALI1F14495g] or COBRAProtein890 [YALI0D27654g] or YALI1_C32886g [YALI1C32886g] | -
R1510: 2-enoyl-CoA hydratase (3-hydroxytetracosanoyl-CoA) | H2O + trans-tetracos-2-enoyl-CoA => (R)-3-hydroxytetracosanoyl-CoA | peroxisome | 4.2.1.17, 1.1.1.n12, 4.2.1.119, 4.2.1.134 | YALI1_E18441g [YALI1E18441g] or YALI1_F15781g [YALI1F15781g] | -
R1527: 3-hydroxyacyl-CoA dehydrogenase (3-oxotetracosanoyl-CoA) | NAD + (R)-3-hydroxytetracosanoyl-CoA => H+_p+1 + NADH + 3-oxotetracosanoyl-CoA | peroxisome | 1.1.1.35, 1.1.1.n12, 4.2.1.119 | YALI1_E18441g [YALI1E18441g] | -
R1539: acetyl-CoA C-acyltransferase (docosanoyl-CoA) | CoA + 3-oxotetracosanoyl-CoA => acetyl-CoA + docosanoyl-CoA | peroxisome | 2.3.1.16 | YALI1_E22238g [YALI1E22238g] | -
R1491: acyl-CoA oxidase (docosanoyl-CoA) | oxygen + docosanoyl-CoA => hydrogen peroxide + trans-docos-2-enoyl-CoA | peroxisome | 1.3.3.6 | COBRAProtein308 [YALI1F14495g] or COBRAProtein890 [YALI0D27654g] or YALI1_C32886g [YALI1C32886g] | -
R1509: 2-enoyl-CoA hydratase (3-hydroxydocosanoyl-CoA) | H2O + trans-docos-2-enoyl-CoA => (R)-3-hydroxydocosanoyl-CoA | peroxisome | 4.2.1.17, 1.1.1.n12, 4.2.1.119, 4.2.1.134 | YALI1_E18441g [YALI1E18441g] or YALI1_F15781g [YALI1F15781g] | -
R1526: 3-hydroxyacyl-CoA dehydrogenase (3-oxodocosanoyl-CoA) | NAD + (R)-3-hydroxydocosanoyl-CoA => H+_p+1 + NADH + 3-oxodocosanoyl-CoA | peroxisome | 1.1.1.35, 1.1.1.n12, 4.2.1.119 | YALI1_E18441g [YALI1E18441g] | -
R1538: acetyl-CoA C-acyltransferase (icosanoyl-CoA) | CoA + 3-oxodocosanoyl-CoA => acetyl-CoA + icosanoyl-CoA | peroxisome | 2.3.1.16 | YALI1_E22238g [YALI1E22238g] | -
R1490: acyl-CoA oxidase (icosanoyl-CoA) | oxygen + icosanoyl-CoA => hydrogen peroxide + trans-icos-2-enoyl-CoA | peroxisome | 1.3.3.6 | COBRAProtein308 [YALI1F14495g] or COBRAProtein890 [YALI0D27654g] or YALI1_C32886g [YALI1C32886g] | -
R1508: 2-enoyl-CoA hydratase (3-hydroxyicosanoyl-CoA) | H2O + trans-icos-2-enoyl-CoA => (R)-3-hydroxyicosanoyl-CoA | peroxisome | 4.2.1.17, 1.1.1.n12, 4.2.1.119, 4.2.1.134 | YALI1_E18441g [YALI1E18441g] or YALI1_F15781g [YALI1F15781g] | -
R1525: 3-hydroxyacyl-CoA dehydrogenase (3-oxoicosanoyl-CoA) | NAD + (R)-3-hydroxyicosanoyl-CoA => H+_p+1 + NADH + 3-oxoicosanoyl-CoA | peroxisome | 1.1.1.35, 1.1.1.n12, 4.2.1.119 | YALI1_E18441g [YALI1E18441g] | -
R1537: acetyl-CoA C-acyltransferase (stearoyl-CoA) | CoA + 3-oxoicosanoyl-CoA => acetyl-CoA + stearoyl-CoA | peroxisome | 2.3.1.16 | YALI1_E22238g [YALI1E22238g] | -
R101: acyl-CoA oxidase (octadecanoyl-CoA) | oxygen + stearoyl-CoA => hydrogen peroxide + trans-octadec-2-enoyl-CoA | peroxisome | 1.3.3.6 | COBRAProtein99 [YALI1D32754g] | -
R98: acyl-CoA oxidase (dodecanoyl-CoA) | lauroyl-CoA + oxygen => hydrogen peroxide + trans-dodec-2-enoyl-CoA + 4 H+_p+1 | peroxisome | 1.3.3.6 | COBRAProtein99 [YALI1D32754g] | -
R99: acyl-CoA oxidase (hexacosanoyl-CoA) | oxygen + hexacosanoyl-CoA => hydrogen peroxide + trans-hexacos-2-enoyl-CoA | peroxisome | 1.3.3.6 | COBRAProtein99 [YALI1D32754g] | -
R102: acyl-CoA oxidase (tetradecanoyl-CoA) | myristoyl-CoA + oxygen => hydrogen peroxide + trans-tetradec-2-enoyl-CoA + 4 H+_p+1 | peroxisome | 1.3.3.6 | COBRAProtein99 [YALI1D32754g] | -
R1392: fatty-acyl-CoA synthase (n-C16:0CoA) | 14 H+_p+1 + 14 NADPH + acetyl-CoA + 7 malonyl-CoA => 7 H2O + 14 NADP(+)_C21H28N7O17P3 + 7 CoA + 7 CO2 + palmitoyl-CoA | cytoplasm | 1.1.1.100, 1.3.1.9, 2.3.1.38, 2.3.1.39, 2.3.1.41, 2.3.1.86, 3.1.2.14, 4.2.1.59 | COBRAProtein878 [YALI1B19844g] and YALI1_B25427g [YALI1B25427g] | -
R1393: fatty-acyl-CoA synthase (n-C18:0CoA) | 16 H+_p+1 + 16 NADPH + acetyl-CoA + 8 malonyl-CoA => 8 H2O + 16 NADP(+)_C21H28N7O17P3 + 8 CoA + 8 CO2 + stearoyl-CoA | cytoplasm | 1.1.1.100, 1.3.1.9, 2.3.1.38, 2.3.1.39, 2.3.1.41, 2.3.1.86, 3.1.2.14, 4.2.1.59 | COBRAProtein878 [YALI1B19844g] and YALI1_B25427g [YALI1B25427g] and YALI1_C15991g [YALI1C15991g] and COBRAProtein880 [YALI1E27279g] | -
R1445: fatty-acid--CoA ligase (dodecanoate), ER membrane | CoA + ATP + laurate => diphosphate + lauroyl-CoA + AMP | endosomal membrane | - | YALI1_D22124g [YALI1D22124g] | -
R1446: fatty-acid--CoA ligase (tetradecanoate), ER membrane | CoA + ATP + myristate => diphosphate + myristoyl-CoA + AMP | endosomal membrane | 6.2.1.3, 6.2.1.- | YALI1_D22124g [YALI1D22124g] | -
R1447: fatty-acid--CoA ligase (hexadecanoate), ER membrane | CoA + ATP + palmitate => diphosphate + palmitoyl-CoA + AMP | endosomal membrane | 6.2.1.3 | YALI1_D22124g [YALI1D22124g] | -
R1448: fatty-acid--CoA ligase (hexadecenoate), ER membrane | CoA + ATP + palmitoleate => palmitoleoyl-CoA + diphosphate + AMP | endosomal membrane | - | YALI1_D22124g [YALI1D22124g] | -
R1449: fatty-acid--CoA ligase (octadecanoate), ER membrane | CoA + ATP + stearate => diphosphate + stearoyl-CoA + AMP | endosomal membrane | 6.2.1.3 | YALI1_D22124g [YALI1D22124g] | -
R1450: fatty-acid--CoA ligase (octadecenoate), ER membrane | CoA + ATP + oleate => oleoyl-CoA + diphosphate + AMP | endosomal membrane | - | YALI1_D22124g [YALI1D22124g] | -
R1451: fatty-acid--CoA ligase (dodecanoate), lipid particle | CoA + ATP + laurate => diphosphate + AMP + lauroyl-CoA | lipid particle | - | YALI1_D22124g [YALI1D22124g] | -
R1452: fatty-acid--CoA ligase (tetradecanoate), lipid particle | CoA + ATP + myristate => diphosphate + AMP + myristoyl-CoA | lipid particle | 6.2.1.3, 6.2.1.- | YALI1_D22124g [YALI1D22124g] | -
R1453: fatty-acid--CoA ligase (hexadecanoate), lipid particle | CoA + ATP + palmitate => diphosphate + AMP + palmitoyl-CoA | lipid particle | 6.2.1.3 | YALI1_D22124g [YALI1D22124g] | -
R1454: fatty-acid--CoA ligase (hexadecenoate), lipid particle | CoA + ATP + palmitoleate => diphosphate + AMP + palmitoleoyl-CoA | lipid particle | - | YALI1_D22124g [YALI1D22124g] | -
R1455: fatty-acid--CoA ligase (octadecanoate), lipid particle | CoA + ATP + stearate => diphosphate + AMP + stearoyl-CoA | lipid particle | 6.2.1.3 | YALI1_D22124g [YALI1D22124g] | -
R1456: fatty-acid--CoA ligase (octadecenoate), lipid particle | CoA + ATP + oleate => diphosphate + AMP + oleoyl-CoA | lipid particle | - | YALI1_D22124g [YALI1D22124g] | -
R1457: fatty-acid--CoA ligase (hexadecenoate), peroxisome | CoA + ATP + palmitoleate => AMP + diphosphate + palmitoleoyl-CoA | peroxisome | - | YALI1_E19172g [YALI1E19172g] | -
R1493: acyl-CoA oxidase (palmitoleoyl-CoA) | oxygen + palmitoleoyl-CoA => hydrogen peroxide + trans-2,cis-9-hexadecadienoyl-CoA | peroxisome | 1.3.3.6 | COBRAProtein308 [YALI1F14495g] or COBRAProtein890 [YALI0D27654g] or YALI1_C32886g [YALI1C32886g] | -
R1511: 2-enoyl-CoA hydratase (3-hydroxy-cis-hexadec-9-enoyl-CoA) | H2O + trans-2,cis-9-hexadecadienoyl-CoA => (R)-3-hydroxy-cis-hexadec-9-enoyl-CoA | peroxisome | 1.1.1.n12, 4.2.1.119 | YALI1_E18441g [YALI1E18441g] | -
R1528: 3-hydroxyacyl-CoA dehydrogenase (3-oxo-cis-hexadec-9-enoyl-CoA) | NAD + (R)-3-hydroxy-cis-hexadec-9-enoyl-CoA => H+_p+1 + NADH + 3-oxo-cis-hexadec-9-enoyl-CoA | peroxisome | 1.1.1.n12, 4.2.1.119 | YALI1_E18441g [YALI1E18441g] | -
R1540: acetyl-CoA C-acyltransferase (cis-tetradec-7-enoyl-CoA) | CoA + 3-oxo-cis-hexadec-9-enoyl-CoA => acetyl-CoA + cis-tetradec-7-enoyl-CoA | peroxisome | 2.3.1.16 | YALI1_E22238g [YALI1E22238g] | -
R1494: acyl-CoA oxidase (cis-tetradec-7-enoyl-CoA) | oxygen + cis-tetradec-7-enoyl-CoA => hydrogen peroxide + trans-2,cis-7-tetradecadienoyl-CoA | peroxisome | 1.3.3.6 | COBRAProtein308 [YALI1F14495g] or COBRAProtein890 [YALI0D27654g] or YALI1_C32886g [YALI1C32886g] | -
R1512: 2-enoyl-CoA hydratase (3-hydroxy-cis-tetradec-7-enoyl-CoA) | H2O + trans-2,cis-7-tetradecadienoyl-CoA => (R)-3-hydroxy-cis-tetradec-7-enoyl-CoA | peroxisome | 1.1.1.n12, 4.2.1.119 | YALI1_E18441g [YALI1E18441g] | -
R1529: 3-hydroxyacyl-CoA dehydrogenase (3-oxo-cis-tetradec-7-enoyl-CoA) | NAD + (R)-3-hydroxy-cis-tetradec-7-enoyl-CoA => H+_p+1 + NADH + 3-oxo-cis-tetradec-7-enoyl-CoA | peroxisome | 1.1.1.n12, 4.2.1.119 | YALI1_E18441g [YALI1E18441g] | -
R1541: acetyl-CoA C-acyltransferase (cis-dodec-5-enoyl-CoA) | CoA + 3-oxo-cis-tetradec-7-enoyl-CoA => acetyl-CoA + cis-dodec-5-enoyl-CoA | peroxisome | 2.3.1.16 | YALI1_E22238g [YALI1E22238g] | -
R1495: acyl-CoA oxidase (cis-dodec-5-enoyl-CoA) | oxygen + cis-dodec-5-enoyl-CoA => hydrogen peroxide + trans-2,cis-5-dodecadienoyl-CoA | peroxisome | 1.3.3.6 | COBRAProtein308 [YALI1F14495g] or COBRAProtein890 [YALI0D27654g] or YALI1_C32886g [YALI1C32886g] | -
R1513: 2-enoyl-CoA hydratase (3-hydroxy-cis-dodec-5-enoyl-CoA) | H2O + trans-2,cis-5-dodecadienoyl-CoA => (R)-3-hydroxy-cis-dodec-5-enoyl-CoA | peroxisome | 1.1.1.n12, 4.2.1.119 | YALI1_E18441g [YALI1E18441g] | -
R1530: 3-hydroxyacyl-CoA dehydrogenase (3-oxo-cis-dodec-5-enoyl-CoA) | NAD + (R)-3-hydroxy-cis-dodec-5-enoyl-CoA => H+_p+1 + NADH + 3-oxo-cis-dodec-5-enoyl-CoA | peroxisome | 1.1.1.n12, 4.2.1.119 | YALI1_E18441g [YALI1E18441g] | -
R1542: acetyl-CoA C-acyltransferase (cis-dec-3-enoyl-CoA) | CoA + 3-oxo-cis-dodec-5-enoyl-CoA => acetyl-CoA + cis-dec-3-enoyl-CoA | peroxisome | 2.3.1.16 | YALI1_E22238g [YALI1E22238g] | -
R1546: delta3,delta2-enoyl-CoA isomerase (cis-dec-3-enoyl-CoA) | cis-dec-3-enoyl-CoA => trans-dec-2-enoyl-CoA | peroxisome | 4.2.1.17 | YALI1_B14044g [YALI1B14044g] | -
R1547: delta3,delta2-enoyl-CoA isomerase (trans-2,cis-5-dodecadienoyl-CoA) | trans-2,cis-5-dodecadienoyl-CoA => trans-3,cis-5-dodecadienoyl-CoA | peroxisome | 4.2.1.17 | YALI1_B14044g [YALI1B14044g] | -
R1552: delta(3,5)-delta(2,4)-dienoyl-CoA isomerase (trans-3,cis-5-dodecadienoyl-CoA) | trans-3,cis-5-dodecadienoyl-CoA => trans-2,trans-4-dodecadienoyl-CoA | peroxisome | 4.2.1.17 | YALI1_B14044g [YALI1B14044g] | -
R1458: fatty-acid--CoA ligase (octadecanoate), peroxisome | CoA + ATP + stearate => stearoyl-CoA + AMP + diphosphate | peroxisome | 6.2.1.3 | YALI1_E19172g [YALI1E19172g] | -
R1459: fatty-acid--CoA ligase (octadecenoate), peroxisome | CoA + ATP + oleate => AMP + diphosphate + oleoyl-CoA | peroxisome | - | YALI1_E19172g [YALI1E19172g] | -
R1496: acyl-CoA oxidase (oleoyl-CoA) | oxygen + oleoyl-CoA => hydrogen peroxide + trans-2,cis-9-octadecadienoyl-CoA | peroxisome | 1.3.3.6 | COBRAProtein308 [YALI1F14495g] or COBRAProtein890 [YALI0D27654g] or YALI1_C32886g [YALI1C32886g] | -
R1514: 2-enoyl-CoA hydratase (3-hydroxy-cis-octadec-9-enoyl-CoA) | H2O + trans-2,cis-9-octadecadienoyl-CoA => (R)-3-hydroxy-cis-octadec-9-enoyl-CoA | peroxisome | 1.1.1.n12, 4.2.1.119 | YALI1_E18441g [YALI1E18441g] | -
R1531: 3-hydroxyacyl-CoA dehydrogenase (3-oxo-cis-octadec-9-enoyl-CoA) | NAD + (R)-3-hydroxy-cis-octadec-9-enoyl-CoA => H+_p+1 + NADH + 3-oxo-cis-octadec-9-enoyl-CoA | peroxisome | 1.1.1.n12, 4.2.1.119 | YALI1_E18441g [YALI1E18441g] | -
R1543: acetyl-CoA C-acyltransferase (cis-hexadec-7-enoyl-CoA) | CoA + 3-oxo-cis-octadec-9-enoyl-CoA => acetyl-CoA + cis-hexadec-7-enoyl-CoA | peroxisome | 2.3.1.16 | YALI1_E22238g [YALI1E22238g] | -
R1497: acyl-CoA oxidase (cis-hexadec-7-enoyl-CoA) | oxygen + cis-hexadec-7-enoyl-CoA => hydrogen peroxide + trans-2,cis-7-hexadecadienoyl-CoA | peroxisome | 1.3.3.6 | COBRAProtein308 [YALI1F14495g] or COBRAProtein890 [YALI0D27654g] or YALI1_C32886g [YALI1C32886g] | -
R1515: 2-enoyl-CoA hydratase (3-hydroxy-cis-hexadec-7-enoyl-CoA) | H2O + trans-2,cis-7-hexadecadienoyl-CoA => (R)-3-hydroxy-cis-hexadec-7-enoyl-CoA | peroxisome | 1.1.1.n12, 4.2.1.119 | YALI1_E18441g [YALI1E18441g] | -
R1532: 3-hydroxyacyl-CoA dehydrogenase (3-oxo-cis-hexadec-7-enoyl-CoA) | NAD + (R)-3-hydroxy-cis-hexadec-7-enoyl-CoA => H+_p+1 + NADH + 3-oxo-cis-hexadec-7-enoyl-CoA | peroxisome | 1.1.1.n12, 4.2.1.119 | YALI1_E18441g [YALI1E18441g] | -
R1544: acetyl-CoA C-acyltransferase (cis-tetradec-5-enoyl-CoA) | CoA + 3-oxo-cis-hexadec-7-enoyl-CoA => acetyl-CoA + cis-tetradec-5-enoyl-CoA | peroxisome | 2.3.1.16 | YALI1_E22238g [YALI1E22238g] | -
R1498: acyl-CoA oxidase (cis-tetradec-5-enoyl-CoA) | oxygen + cis-tetradec-5-enoyl-CoA => hydrogen peroxide + trans-2,cis-5-tetradecadienoyl-CoA | peroxisome | 1.3.3.6 | COBRAProtein308 [YALI1F14495g] or COBRAProtein890 [YALI0D27654g] or YALI1_C32886g [YALI1C32886g] | -
R1516: 2-enoyl-CoA hydratase (3-hydroxy-cis-tetradec-5-enoyl-CoA) | H2O + trans-2,cis-5-tetradecadienoyl-CoA => (R)-3-hydroxy-cis-tetradec-5-enoyl-CoA | peroxisome | 1.1.1.n12, 4.2.1.119 | YALI1_E18441g [YALI1E18441g] | -
R1533: 3-hydroxyacyl-CoA dehydrogenase (3-oxo-cis-tetradec-5-enoyl-CoA) | NAD + (R)-3-hydroxy-cis-tetradec-5-enoyl-CoA => H+_p+1 + NADH + 3-oxo-cis-tetradec-5-enoyl-CoA | peroxisome | 1.1.1.n12, 4.2.1.119 | YALI1_E18441g [YALI1E18441g] | -
R1545: acetyl-CoA C-acyltransferase (cis-dodec-3-enoyl-CoA) | CoA + 3-oxo-cis-tetradec-5-enoyl-CoA => acetyl-CoA + cis-dodec-3-enoyl-CoA | peroxisome | 2.3.1.16 | YALI1_E22238g [YALI1E22238g] | -
R1549: delta3,delta2-enoyl-CoA isomerase (cis-dodec-3-enoyl-CoA) | cis-dodec-3-enoyl-CoA => trans-dodec-2-enoyl-CoA + 4 H+_p+1 | peroxisome | 4.2.1.17 | YALI1_B14044g [YALI1B14044g] | -
R1550: delta3,delta2-enoyl-CoA isomerase (trans-2,cis-5-tetradecadienoyl-CoA) | trans-2,cis-5-tetradecadienoyl-CoA => trans-3,cis-5-tetradecadienoyl-CoA | peroxisome | 4.2.1.17 | YALI1_B14044g [YALI1B14044g] | -
R1553: delta(3,5)-delta(2,4)-dienoyl-CoA isomerase (trans-3,cis-5-tetradecadienoyl-CoA) | trans-3,cis-5-tetradecadienoyl-CoA => trans-2,trans-4-tetradecadienoyl-CoA | peroxisome | 4.2.1.17 | YALI1_B14044g [YALI1B14044g] | -
R1460: fatty-acid--CoA ligase (arachidate), cell envelope | ATP + CoA + arachidate => AMP + diphosphate + icosanoyl-CoA | endosome | 6.2.1.3 | YALI1_D22124g [YALI1D22124g] | -
R1461: fatty-acid--CoA ligase (behenate), cell envelope | ATP + CoA + behenate => AMP + diphosphate + docosanoyl-CoA | endosome | - | YALI1_D22124g [YALI1D22124g] | -
R1462: fatty-acid--CoA ligase (lignoceric acid), cell envelope | ATP + CoA + lignoceric acid => AMP + diphosphate + tetracosanoyl-CoA | endosome | - | YALI1_D22124g [YALI1D22124g] | -
R1463: fatty-acid--CoA ligase (cerotic acid), cell envelope | ATP + CoA + cerotic acid => AMP + diphosphate + hexacosanoyl-CoA | endosome | - | YALI1_D22124g [YALI1D22124g] | -
R1464: fatty-acid--CoA ligase (behenate), ER membrane | CoA + ATP + behenate => diphosphate + docosanoyl-CoA + AMP | endosomal membrane | - | YALI1_D22124g [YALI1D22124g] | -
R1465: fatty-acid--CoA ligase (lignoceric acid), ER membrane | CoA + ATP + lignoceric acid => diphosphate + tetracosanoyl-CoA + AMP | endosomal membrane | - | YALI1_D22124g [YALI1D22124g] | -
R1466: fatty-acid--CoA ligase (cerotic acid), ER membrane | CoA + ATP + cerotic acid => diphosphate + hexacosanoyl-CoA + AMP | endosomal membrane | - | YALI1_D22124g [YALI1D22124g] | -
R1467: fatty-acid--CoA ligase (behenate), lipid particle | CoA + ATP + behenate => diphosphate + AMP + docosanoyl-CoA | lipid particle | - | YALI1_D22124g [YALI1D22124g] | -
R1468: fatty-acid--CoA ligase (lignoceric acid), lipid particle | CoA + ATP + lignoceric acid => diphosphate + AMP + tetracosanoyl-CoA | lipid particle | - | YALI1_D22124g [YALI1D22124g] | -
R1469: fatty-acid--CoA ligase (cerotic acid), lipid particle | CoA + ATP + cerotic acid => diphosphate + AMP + hexacosanoyl-CoA | lipid particle | - | YALI1_D22124g [YALI1D22124g] | -
R1489: acyl-CoA oxidase (octanoyl-CoA) | octanoyl-CoA + oxygen => hydrogen peroxide + trans-oct-2-enoyl-CoA | peroxisome | 1.3.3.6 | COBRAProtein99 [YALI1D32754g] or COBRAProtein890 [YALI0D27654g] or YALI1_C32886g [YALI1C32886g] | -
R1507: 2-enoyl-CoA hydratase (3-hydroxyoctanoyl-CoA) | H2O + trans-oct-2-enoyl-CoA => (R)-3-hydroxyoctanoyl-CoA | peroxisome | 4.2.1.17, 1.1.1.n12, 4.2.1.119 | YALI1_E18441g [YALI1E18441g] | -
R1524: 3-hydroxyacyl-CoA dehydrogenase (3-oxooctanoyl-CoA) | NAD + (R)-3-hydroxyoctanoyl-CoA => 4 H+_p+1 + NADH + 3-oxooctanoyl-CoA | peroxisome | 1.1.1.35, 1.1.1.n12, 4.2.1.119 | YALI1_E18441g [YALI1E18441g] | -
R1976: glutaryl-CoA dehydrogenase | FAD + glutaryl-CoA => CO2 + FADH2 + crotonoyl-CoA | mitochondria | 1.8.1.4, 2.3.1.61 | COBRAProtein548 [YALI1E39693g] and YALI1_E20192g [YALI1E20192g] and YALI1_D26360g [YALI1D26360g] | -

Genes: YALI1_E22238g, COBRAProtein99, COBRAProtein878, YALI1_B25427g, YALI1_C15991g, COBRAProtein880, YALI1_D22124g, YALI1_E19172g, COBRAProtein890, YALI1_C32886g, COBRAProtein308, YALI1_E18441g, YALI1_F15781g, YALI1_B14044g, YALI1_C04067g, YALI1_D02000g, YALI1_E17355g, COBRAProtein548, YALI1_E20192g, YALI1_D26360g